Microbial metabolism in diverse environments - Chitinimonas koreensis (part 2 of 2)
KEGG pathway cks01120
Organism: Chitinimonas koreensis (Prokaryotes > Bacteria > Betaproteobacteria > Chitinimonas)
Derived from the reference map by orthology, which does not show that the pathway is active here.

## Further reactions
* L-Glutamate <=> L-Glutamine. 2 L-Glutamate + NADP+ <=> L-Glutamine + 2-Oxoglutarate + NADPH + H+ (R00114, EC 1.4.1.13). Catalysed by glutamate synthase (NADPH) large chain: gltB; glutamate synthase (NADPH) small chain: H9L41_20415.
* 2-Oxoglutarate <=> Succinyl-CoA. 2-Oxoglutarate + CoA + NAD+ <=> Succinyl-CoA + CO2 + NADH + H+ (R08549, EC 1.2.1.105). Catalysed by 2-oxoglutarate dehydrogenase E1 component: H9L41_13820; dihydrolipoyl dehydrogenase: lpdA; 2-oxoglutarate dehydrogenase E2 component (dihydrolipoamide succinyltransferase): odhB (H9L41_13815).
* 4-Aminobutanoate <=> Succinate semialdehyde. 4-Aminobutanoate + 2-Oxoglutarate <=> Succinate semialdehyde + L-Glutamate (R01648, EC 2.6.1.19). Catalysed by 4-aminobutyrate aminotransferase: H9L41_22335.
* L-Glutamate <=> L-Glutamyl-tRNA(Glu). tRNA(Glu) + L-Glutamate + ATP <=> L-Glutamyl-tRNA(Glu) + Diphosphate + AMP (R05578, EC 6.1.1.17). Catalysed by glutamyl-tRNA synthetase: H9L41_05485.
* (S)-4-Amino-5-oxopentanoate <=> 5-Aminolevulinate. 5-Aminolevulinate <=> (S)-4-Amino-5-oxopentanoate (R02272, EC 5.4.3.8). Catalysed by glutamate-1-semialdehyde 2,1-aminomutase: hemL (H9L41_22760).
* 5-Aminolevulinate <=> Porphobilinogen. 2 5-Aminolevulinate <=> Porphobilinogen + 2 H2O (R00036, EC 4.2.1.24). Catalysed by porphobilinogen synthase: hemB (H9L41_00565).
* Porphobilinogen <=> Hydroxymethylbilane. 4 Porphobilinogen + H2O <=> Hydroxymethylbilane + 4 Ammonia (R00084, EC 2.5.1.61). Catalysed by hydroxymethylbilane synthase: hemC (H9L41_01775).
* Uroporphyrinogen III <=> Precorrin 2. 2 S-Adenosyl-L-methionine + Uroporphyrinogen III <=> 2 S-Adenosyl-L-homocysteine + Precorrin 2 (R03194, EC 2.1.1.107). Catalysed by uroporphyrin-III C-methyltransferase: cobA (H9L41_05675), cobA (H9L41_19475).
* Isocitrate <=> Glyoxylate. Isocitrate <=> Succinate + Glyoxylate (R00479, EC 4.1.3.1). Catalysed by isocitrate/methylisocitrate lyase: aceA.
* Glycerone phosphate <=> Methylglyoxal. Glycerone phosphate <=> Methylglyoxal + Orthophosphate (R01016, EC 4.2.3.3). Catalysed by methylglyoxal synthase: H9L41_12430.
* D-Fructose 6-phosphate <=> D-Fructose 1,6-bisphosphate. Diphosphate + D-Fructose 6-phosphate <=> Orthophosphate + D-Fructose 1,6-bisphosphate (R00764, EC 2.7.1.90). Catalysed by ATP-dependent phosphofructokinase / diphosphate-dependent phosphofructokinase: H9L41_18870.
* D-Ribose 5-phosphate <=> 5-Phospho-alpha-D-ribose 1-diphosphate. ATP + D-Ribose 5-phosphate <=> AMP + 5-Phospho-alpha-D-ribose 1-diphosphate (R01049, EC 2.7.6.1). Catalysed by ribose-phosphate pyrophosphokinase: H9L41_01960, H9L41_21055.
* D-Lysine <=> 6-Amino-2-oxohexanoate. D-Lysine + 2-Oxo acid <=> 6-Amino-2-oxohexanoate + D-Amino acid (R02851, EC 2.6.1.21). Catalysed by D-alanine transaminase: H9L41_04485.
* L-Serine <=> O-Acetyl-L-serine. L-Serine + Acetyl-CoA <=> O-Acetyl-L-serine + CoA (R00586, EC 2.3.1.30). Catalysed by serine O-acetyltransferase: cysE (H9L41_07130), H9L41_18205.
* Hydrogen sulfide + O-Acetyl-L-serine <=> Acetate + L-Cysteine. O-Acetyl-L-serine + Hydrogen sulfide <=> L-Cysteine + Acetate (R00897, EC 2.5.1.47). Catalysed by cysteine synthase: cysK (H9L41_05715).
* L-Serine <=> 5,10-Methylenetetrahydromethanopterin. L-Serine + 5,6,7,8-Tetrahydromethanopterin <=> 5,10-Methylenetetrahydromethanopterin + Glycine + H2O (R09099, EC 2.1.2.1). Catalysed by glycine hydroxymethyltransferase: H9L41_14195.
* 2-Phospho-D-glycerate <=> 3-Phospho-D-glycerate (R01518, EC 5.4.2.12). Catalysed by 2,3-bisphosphoglycerate-independent phosphoglycerate mutase: H9L41_06665.
* alpha-D-Glucose 6-phosphate <=> beta-D-Fructose 6-phosphate (R02740, EC 5.3.1.9). Catalysed by glucose-6-phosphate isomerase: pgi.
* 4-Maleylacetoacetate <=> 4-Fumarylacetoacetate (R03181, EC 5.2.1.2). Catalysed by maleylacetoacetate isomerase: maiA (H9L41_14955).
* 4-Hydroxybenzoate <=> Phenol. 4-Hydroxybenzoate <=> Phenol + CO2 (R01238, EC 4.1.1.61). Catalysed by flavin prenyltransferase: H9L41_02080.
* Formate <=> CO2. Formate + NAD+ <=> H+ + CO2 + NADH (R00519, EC 1.17.1.9). Catalysed by formate dehydrogenase major subunit: fdhF (H9L41_06435); formate dehydrogenase iron-sulfur subunit: H9L41_06430.
* S-(Hydroxymethyl)glutathione <=> S-Formylglutathione. S-(Hydroxymethyl)glutathione + NAD+ <=> S-Formylglutathione + NADH + H+ (R06983, EC 1.1.1.284). Catalysed by S-(hydroxymethyl)glutathione dehydrogenase / alcohol dehydrogenase: H9L41_06790.
* S-Formylglutathione <=> Formate. S-Formylglutathione + H2O <=> Formate + Glutathione (R00527, EC 3.1.2.12). Catalysed by S-formylglutathione hydrolase: fghA (H9L41_06785).
* 2-Dehydro-3-deoxy-D-gluconate <=> (4S)-4,6-Dihydroxy-2,5-dioxohexanoate. 2-Dehydro-3-deoxy-D-gluconate + NAD+ <=> (4S)-4,6-Dihydroxy-2,5-dioxohexanoate + NADH + H+ (R01542, EC 1.1.1.127). Catalysed by 2-dehydro-3-deoxy-D-gluconate 5-dehydrogenase: kduD (H9L41_05040).
* L-Aspartate 4-semialdehyde <=> (2S,4S)-4-Hydroxy-2,3,4,5-tetrahydrodipicolinate. L-Aspartate 4-semialdehyde + Pyruvate <=> (2S,4S)-4-Hydroxy-2,3,4,5-tetrahydrodipicolinate + H2O (R10147, EC 4.3.3.7). Catalysed by 4-hydroxy-tetrahydrodipicolinate synthase: H9L41_06935.
* 3-Hydroxypimeloyl-CoA <=> 3-Oxopimeloyl-CoA. 3-Hydroxypimeloyl-CoA + NAD+ <=> 3-Oxopimeloyl-CoA + NADH + H+ (R05305, EC 1.1.1.35). Catalysed by 3-hydroxyacyl-CoA dehydrogenase / enoyl-CoA hydratase / 3-hydroxybutyryl-CoA epimerase: H9L41_19050.
* 3-Oxopimeloyl-CoA <=> Glutaryl-CoA. 3-Oxopimeloyl-CoA + CoA <=> Glutaryl-CoA + Acetyl-CoA (R05586, EC 2.3.1.16). Catalysed by acetyl-CoA acyltransferase: H9L41_16355.
* Xanthine <=> Urate. Xanthine + NAD+ + H2O <=> Urate + NADH + H+ (R02103, EC 1.17.1.4). Catalysed by xanthine dehydrogenase small subunit: xdhA (H9L41_12790); xanthine dehydrogenase large subunit: xdhB (H9L41_12795).
* 5-Hydroxyisourate <=> 5-Hydroxy-2-oxo-4-ureido-2,5-dihydro-1H-imidazole-5-carboxylate. 5-Hydroxyisourate + H2O <=> 5-Hydroxy-2-oxo-4-ureido-2,5-dihydro-1H-imidazole-5-carboxylate (R06601, EC 3.5.2.17). Catalysed by 5-hydroxyisourate hydrolase: uraH (H9L41_12785).
* (S)-Allantoin <=> Allantoate. (S)-Allantoin + H2O <=> Allantoate (R02425, EC 3.5.2.5). Catalysed by allantoinase: puuE (H9L41_09265).
* Allantoate <=> (S)-Ureidoglycolate + Urea. Allantoate + H2O <=> (S)-Ureidoglycolate + Urea (R02422, EC 3.5.3.4). Catalysed by allantoicase: alc (H9L41_09255).
* Urea <=> HCO3- + Ammonia. Urea + 2 H2O <=> HCO3- + 2 Ammonia (R13420, EC 3.5.1.5). Catalysed by urease subunit beta: H9L41_21595; urease subunit gamma: ureA (H9L41_21600).
* Ammonia <=> L-Glutamine. ATP + L-Glutamate + Ammonia <=> ADP + Orthophosphate + L-Glutamine (R00253, EC 6.3.1.2). Catalysed by glutamine synthetase: H9L41_18970.
* O-Succinyl-L-homoserine + Hydrogen sulfide <=> L-Homocysteine + Succinate (R01288, EC 2.5.1.-). Catalysed by O-succinylhomoserine sulfhydrylase: H9L41_07670.
* Hydrogen sulfide <=> Polysulfide. n Hydrogen sulfide + n Quinone <=> Polysulfide + n Hydroquinone (R10152, EC 1.8.5.4). Catalysed by sulfide:quinone oxidoreductase: H9L41_06365.
* Thiosulfate <=> Sulfite. Thiosulfate + Cyanide ion <=> Sulfite + Thiocyanate (R01931, EC 2.8.1.1). Catalysed by thiosulfate/3-mercaptopyruvate sulfurtransferase: H9L41_18985.
* Carbamoyl phosphate <=> Ammonia + CO2. ATP + Ammonia + HCO3- <=> ADP + Carbamoyl phosphate + H2O (R00150, EC 2.7.2.2). Catalysed by carbamate kinase: arcC (H9L41_06360).
* D-Glucose 1-phosphate <=> UDP-glucose. UTP + D-Glucose 1-phosphate <=> Diphosphate + UDP-glucose (R00289, EC 2.7.7.9). Catalysed by UTP--glucose-1-phosphate uridylyltransferase: galU (H9L41_09785).
* UDP-glucose <=> UDP-glucuronate. UDP-glucose + H2O + 2 NAD+ <=> UDP-glucuronate + 2 NADH + 2 H+ (R00286, EC 1.1.1.22). Catalysed by UDPglucose 6-dehydrogenase: H9L41_15205.
* O-Phospho-L-serine <=> L-Serine. O-Phospho-L-serine + H2O <=> L-Serine + Orthophosphate (R00582, EC 3.1.3.3). Catalysed by phosphoserine phosphatase: serB (H9L41_13125).
* Ethanol <=> Acetaldehyde. Ethanol + NAD+ <=> Acetaldehyde + NADH + H+ (R00754, EC 1.1.1.1). Catalysed by S-(hydroxymethyl)glutathione dehydrogenase / alcohol dehydrogenase: H9L41_06790; alcohol dehydrogenase, propanol-preferring: adhP (H9L41_21070).
* D-Fructose 1-phosphate <=> Glycerone phosphate. D-Fructose 1-phosphate <=> Glycerone phosphate + D-Glyceraldehyde (R02568, EC 4.1.2.13). Catalysed by fructose-bisphosphate aldolase, class II: H9L41_23350.
* beta-D-Glucose <=> beta-D-Glucose 6-phosphate. ATP + beta-D-Glucose <=> ADP + beta-D-Glucose 6-phosphate (R01600, EC 2.7.1.2). Catalysed by glucokinase: H9L41_09565.
* alpha-D-Glucose <=> alpha-D-Glucose 6-phosphate. ATP + alpha-D-Glucose <=> ADP + alpha-D-Glucose 6-phosphate (R01786, EC 2.7.1.2). Catalysed by glucokinase: H9L41_09565.
* D-Glucose 1-phosphate <=> alpha-D-Glucose 6-phosphate (R00959, EC 5.4.2.2). Catalysed by phosphoglucomutase: H9L41_04390.
* Butanoyl-CoA <=> Crotonoyl-CoA. Butanoyl-CoA + FAD <=> FADH2 + Crotonoyl-CoA (R01175, EC 1.3.8.1). Catalysed by butyryl-CoA dehydrogenase: H9L41_19220.
* Benzoyl phosphate <=> Benzoate. Benzoyl phosphate + H2O <=> Benzoate + Orthophosphate (R01421, EC 3.6.1.7). Catalysed by acylphosphatase: H9L41_10570.
* Cholesterol <=> Cholest-4-en-3-one. Cholesterol + Oxygen <=> Cholest-4-en-3-one + Hydrogen peroxide (R01459, EC 1.1.3.6). Catalysed by cholesterol oxidase: H9L41_04955.
* L-Homoserine <=> O-Phospho-L-homoserine. ATP + L-Homoserine <=> ADP + O-Phospho-L-homoserine (R01771, EC 2.7.1.39). Catalysed by homoserine kinase type II: H9L41_01730.
* O-Phospho-L-homoserine <=> L-Threonine. O-Phospho-L-homoserine + H2O <=> L-Threonine + Orthophosphate (R01466, EC 4.2.3.1). Catalysed by threonine synthase: H9L41_18025.
* L-Threonine <=> Glycine. L-Threonine <=> Glycine + Acetaldehyde (R00751, EC 4.1.2.48). Catalysed by threonine aldolase: ltaE (H9L41_01210).
* L-Homoserine <=> L-Aspartate 4-semialdehyde. L-Homoserine + NAD+ <=> L-Aspartate 4-semialdehyde + NADH + H+ (R01773, EC 1.1.1.3). Catalysed by homoserine dehydrogenase: H9L41_18015.
* L-Homoserine <=> L-Aspartate 4-semialdehyde. L-Homoserine + NADP+ <=> L-Aspartate 4-semialdehyde + NADPH + H+ (R01775, EC 1.1.1.3). Catalysed by homoserine dehydrogenase: H9L41_18015.
* L-Homoserine <=> O-Succinyl-L-homoserine. Succinyl-CoA + L-Homoserine <=> CoA + O-Succinyl-L-homoserine (R01777, EC 2.3.1.46). Catalysed by homoserine O-acetyltransferase/O-succinyltransferase: H9L41_00800.
* LL-2,6-Diaminoheptanedioate <=> meso-2,6-Diaminoheptanedioate (R02735, EC 5.1.1.7). Catalysed by diaminopimelate epimerase: dapF (H9L41_00520).
* meso-2,6-Diaminoheptanedioate <=> L-Lysine. meso-2,6-Diaminoheptanedioate <=> L-Lysine + CO2 (R00451, EC 4.1.1.20). Catalysed by diaminopimelate decarboxylase: lysA (H9L41_04595).
* 2-Carboxy-2,5-dihydro-5-oxofuran-2-acetate <=> 2-Oxo-2,3-dihydrofuran-5-acetate. 2-Carboxy-2,5-dihydro-5-oxofuran-2-acetate <=> 2-Oxo-2,3-dihydrofuran-5-acetate + CO2 (R03470, EC 4.1.1.44). Catalysed by 4-carboxymuconolactone decarboxylase: pcaC (H9L41_12180).
* 3-Hydroxy-3-(4-methylpent-3-en-1-yl)glutaryl-CoA <=> 7-Methyl-3-oxo-6-octenoyl-CoA. 3-Hydroxy-3-(4-methylpent-3-en-1-yl)glutaryl-CoA <=> 7-Methyl-3-oxo-6-octenoyl-CoA + Acetate (R08090, EC 4.1.3.4). Catalysed by hydroxymethylglutaryl-CoA lyase: H9L41_15115.
* 7-Methyl-3-oxo-6-octenoyl-CoA <=> 5-Methylhex-4-enoyl-CoA + Acetyl-CoA. 7-Methyl-3-oxo-6-octenoyl-CoA + CoA <=> 5-Methylhex-4-enoyl-CoA + Acetyl-CoA (R08091, EC 2.3.1.16). Catalysed by acetyl-CoA acyltransferase: H9L41_16355.
* (2E)-5-Methylhexa-2,4-dienoyl-CoA <=> 3-Hydroxy-5-methylhex-4-enoyl-CoA. (2E)-5-Methylhexa-2,4-dienoyl-CoA + H2O <=> 3-Hydroxy-5-methylhex-4-enoyl-CoA (R08093, EC 4.2.1.17). Catalysed by 3-hydroxyacyl-CoA dehydrogenase / enoyl-CoA hydratase / 3-hydroxybutyryl-CoA epimerase: H9L41_19050.
* 3-Hydroxy-5-methylhex-4-enoyl-CoA <=> 5-Methyl-3-oxo-4-hexenoyl-CoA. 3-Hydroxy-5-methylhex-4-enoyl-CoA + NAD+ <=> 5-Methyl-3-oxo-4-hexenoyl-CoA + NADH + H+ (R08094, EC 1.1.1.35). Catalysed by 3-hydroxyacyl-CoA dehydrogenase / enoyl-CoA hydratase / 3-hydroxybutyryl-CoA epimerase: H9L41_19050.
* 5-Methyl-3-oxo-4-hexenoyl-CoA <=> 3-Methylcrotonyl-CoA. 5-Methyl-3-oxo-4-hexenoyl-CoA + CoA <=> 3-Methylcrotonyl-CoA + Acetyl-CoA (R08095, EC 2.3.1.16). Catalysed by acetyl-CoA acyltransferase: H9L41_16355.
* 2-Aminoethylphosphonate <=> Phosphonoacetaldehyde. 2-Aminoethylphosphonate + Pyruvate <=> Phosphonoacetaldehyde + L-Alanine (R04152, EC 2.6.1.37). Catalysed by 2-aminoethylphosphonate-pyruvate transaminase: H9L41_10470.
* O-Phospho-L-serine <=> 3-Phosphonooxypyruvate. O-Phospho-L-serine + 2-Oxoglutarate <=> 3-Phosphonooxypyruvate + L-Glutamate (R04173, EC 2.6.1.52). Catalysed by phosphoserine aminotransferase: serC (H9L41_07970).
* 2,3,4,5-Tetrahydrodipicolinate <=> (2S,4S)-4-Hydroxy-2,3,4,5-tetrahydrodipicolinate. 2,3,4,5-Tetrahydrodipicolinate + NAD+ + H2O <=> (2S,4S)-4-Hydroxy-2,3,4,5-tetrahydrodipicolinate + NADH + H+ (R04198, EC 1.17.1.8). Catalysed by 4-hydroxy-tetrahydrodipicolinate reductase: dapB (H9L41_03025).
* 2,3,4,5-Tetrahydrodipicolinate <=> (2S,4S)-4-Hydroxy-2,3,4,5-tetrahydrodipicolinate. 2,3,4,5-Tetrahydrodipicolinate + NADP+ + H2O <=> (2S,4S)-4-Hydroxy-2,3,4,5-tetrahydrodipicolinate + NADPH + H+ (R04199, EC 1.17.1.8). Catalysed by 4-hydroxy-tetrahydrodipicolinate reductase: dapB.
* Protoanemonin <=> cis-Acetylacrylate. Protoanemonin + H2O <=> cis-Acetylacrylate (R05510, EC 3.1.1.45). Catalysed by carboxymethylenebutenolidase: H9L41_20360, H9L41_23390.
* 2,3,4,5-Tetrahydrodipicolinate <=> N-Succinyl-2-L-amino-6-oxoheptanedioate. Succinyl-CoA + 2,3,4,5-Tetrahydrodipicolinate + H2O <=> CoA + N-Succinyl-2-L-amino-6-oxoheptanedioate (R04365, EC 2.3.1.117). Catalysed by 2,3,4,5-tetrahydropyridine-2,6-dicarboxylate N-succinyltransferase: dapD (H9L41_05255).
* N-Succinyl-LL-2,6-diaminoheptanedioate <=> N-Succinyl-2-L-amino-6-oxoheptanedioate. N-Succinyl-LL-2,6-diaminoheptanedioate + 2-Oxoglutarate <=> N-Succinyl-2-L-amino-6-oxoheptanedioate + L-Glutamate (R04475, EC 2.6.1.17). Catalysed by N-succinyldiaminopimelate aminotransferase: H9L41_05260.
* cis-4-Carboxymethylenebut-2-en-4-olide <=> 2-Maleylacetate. cis-4-Carboxymethylenebut-2-en-4-olide + H2O <=> 2-Maleylacetate (R03893, EC 3.1.1.45). Catalysed by carboxymethylenebutenolidase: H9L41_20360, H9L41_23390.
* trans-3-Chloro-2-propene-1-ol <=> trans-3-Chloroallyl aldehyde. trans-3-Chloro-2-propene-1-ol + NAD+ <=> trans-3-Chloroallyl aldehyde + NADH + H+ (R05233, EC 1.1.1.1). Catalysed by S-(hydroxymethyl)glutathione dehydrogenase / alcohol dehydrogenase: H9L41_06790; alcohol dehydrogenase, propanol-preferring: adhP.
* cis-3-Chloro-2-propene-1-ol <=> cis-3-Chloroallyl aldehyde. cis-3-Chloro-2-propene-1-ol + NAD+ <=> cis-3-Chloroallyl aldehyde + NADH + H+ (R05234, EC 1.1.1.1). Catalysed by S-(hydroxymethyl)glutathione dehydrogenase / alcohol dehydrogenase: H9L41_06790; alcohol dehydrogenase, propanol-preferring: adhP.
* 2,4-Dichlorophenol <=> 3,5-Dichlorocatechol. 2,4-Dichlorophenol + Oxygen + NADPH + H+ <=> 3,5-Dichlorocatechol + NADP+ + H2O (R03997, EC 1.14.13.20). Catalysed by 2,4-dichlorophenol 6-monooxygenase: H9L41_22945.
* Benzoylacetyl-CoA <=> Benzoyl-CoA. Benzoylacetyl-CoA + CoA <=> Benzoyl-CoA + Acetyl-CoA (R05506, EC 2.3.1.16). Catalysed by acetyl-CoA acyltransferase: H9L41_16355.
* 4-Chlorophenol <=> 4-Chlorocatechol. 4-Chlorophenol + Oxygen + NADPH + H+ <=> 4-Chlorocatechol + NADP+ + H2O (R05441, EC 1.14.13.20). Catalysed by 2,4-dichlorophenol 6-monooxygenase: H9L41_22945.
* cis-2-Chloro-4-carboxymethylenebut-2-en-1,4-olide <=> 2-Chloromaleylacetate. cis-2-Chloro-4-carboxymethylenebut-2-en-1,4-olide + H2O <=> 2-Chloromaleylacetate (R05511, EC 3.1.1.45). Catalysed by carboxymethylenebutenolidase: H9L41_20360, H9L41_23390.
* trans-4-Carboxymethylenebut-2-en-4-olide <=> 2-Maleylacetate. trans-4-Carboxymethylenebut-2-en-4-olide + H2O <=> 2-Maleylacetate (R06838, EC 3.1.1.45). Catalysed by carboxymethylenebutenolidase: H9L41_20360, H9L41_23390.
* 2,5-Dichloro-carboxymethylenebut-2-en-4-olide <=> 2,5-Dichloro-4-oxohex-2-enedioate. 2,5-Dichloro-carboxymethylenebut-2-en-4-olide + H2O <=> 2,5-Dichloro-4-oxohex-2-enedioate (R06835, EC 3.1.1.45). Catalysed by carboxymethylenebutenolidase: H9L41_20360, H9L41_23390.
* 1-Hydroxymethylnaphthalene <=> 1-Naphthaldehyde. 1-Hydroxymethylnaphthalene + NAD+ <=> 1-Naphthaldehyde + NADH + H+ (R06917, EC 1.1.1.1). Catalysed by S-(hydroxymethyl)glutathione dehydrogenase / alcohol dehydrogenase: H9L41_06790; alcohol dehydrogenase, propanol-preferring: adhP.
* (2-Naphthyl)methanol <=> 2-Naphthaldehyde. (2-Naphthyl)methanol + NAD+ <=> 2-Naphthaldehyde + NADH + H+ (R06927, EC 1.1.1.1). Catalysed by S-(hydroxymethyl)glutathione dehydrogenase / alcohol dehydrogenase: H9L41_06790; alcohol dehydrogenase, propanol-preferring: adhP.
* Trinitrotoluene <=> 4-Hydroxylamino-2,6-dinitrotoluene. Trinitrotoluene + 2 NADPH + 2 H+ <=> 4-Hydroxylamino-2,6-dinitrotoluene + 2 NADP+ + H2O (R08014, EC 1.-.-.-). Catalysed by N-ethylmaleimide reductase: H9L41_17530, H9L41_20550.
* Trinitrotoluene <=> 4-Hydroxylamino-2,6-dinitrotoluene. Trinitrotoluene + 2 NADH + 2 H+ <=> 4-Hydroxylamino-2,6-dinitrotoluene + 2 NAD+ + H2O (R08017, EC 1.-.-.-). Catalysed by N-ethylmaleimide reductase: H9L41_17530, H9L41_20550.
* Trinitrotoluene <=> 2-Hydroxylamino-4,6-dinitrotoluene. Trinitrotoluene + 2 NADH + 2 H+ <=> 2-Hydroxylamino-4,6-dinitrotoluene + 2 NAD+ + H2O (R08042, EC 1.-.-.-). Catalysed by N-ethylmaleimide reductase: H9L41_17530, H9L41_20550.
* 5-Fluoromuconolactone <=> 2-Maleylacetate. 5-Fluoromuconolactone + H2O <=> 2-Maleylacetate + Hydrofluoric acid (R08120, EC 3.1.1.45). Catalysed by carboxymethylenebutenolidase: H9L41_20360, H9L41_23390.
* 4-Fluoromuconolactone <=> 2-Maleylacetate. 4-Fluoromuconolactone + H2O <=> 2-Maleylacetate + Hydrofluoric acid (R08121, EC 3.1.1.45). Catalysed by carboxymethylenebutenolidase: H9L41_20360, H9L41_23390.
* L-Fucose <=> L-Fucono-1,5-lactone. L-Fucose + NAD+ <=> L-Fucono-1,5-lactone + NADH + H+ (R08926, EC 1.1.1.122). Catalysed by D-threo-aldose 1-dehydrogenase: H9L41_11680.
* 2-Dehydro-3-deoxy-L-fuconate <=> 2,4-Diketo-3-deoxy-L-fuconate. 2-Dehydro-3-deoxy-L-fuconate + NAD+ <=> 2,4-Diketo-3-deoxy-L-fuconate + NADH + H+ (R10690, EC 1.1.1.434). Catalysed by 2-dehydro-3-deoxy-L-fuconate 4-dehydrogenase: H9L41_11685.
* 2,3,5-Trichlorodienelactone <=> 2,3,5-Trichloromaleylacetate. 2,3,5-Trichlorodienelactone + H2O <=> 2,3,5-Trichloromaleylacetate (R09136, EC 3.1.1.45). Catalysed by carboxymethylenebutenolidase: H9L41_20360, H9L41_23390.
* 3-Chloro-2-methyldienelactone <=> 3-Chloro-2-methylmaleylacetate. 3-Chloro-2-methyldienelactone + H2O <=> 3-Chloro-2-methylmaleylacetate (R09220, EC 3.1.1.45). Catalysed by carboxymethylenebutenolidase: H9L41_20360, H9L41_23390.
* 2-Chloro-5-methyl-cis-dienelactone <=> 2-Chloro-5-methylmaleylacetate. 2-Chloro-5-methyl-cis-dienelactone + H2O <=> 2-Chloro-5-methylmaleylacetate (R09222, EC 3.1.1.45). Catalysed by carboxymethylenebutenolidase: H9L41_20360, H9L41_23390.
* 2-Aminoethylphosphonate <=> Phosphonoacetaldehyde. 2-Aminoethylphosphonate + Oxygen + H2O <=> Phosphonoacetaldehyde + Ammonia + Hydrogen peroxide (R13389, EC 1.5.3.27). Catalysed by 2-(methylaminoethyl)phosphonate oxidase: H9L41_10455.
* 3,24-Dioxocholest-4-en-26-oyl-CoA <=> 3-Oxochol-4-en-24-oyl-CoA. 3,24-Dioxocholest-4-en-26-oyl-CoA + CoA <=> 3-Oxochol-4-en-24-oyl-CoA + Propanoyl-CoA (R13467, EC 2.3.1.16). Catalysed by acetyl-CoA acyltransferase: H9L41_16355.
* 3,22-Dioxochol-4-en-24-oyl-CoA <=> 3-Oxopregnene-20-carboxyl-CoA. 3,22-Dioxochol-4-en-24-oyl-CoA + CoA <=> 3-Oxopregnene-20-carboxyl-CoA + Acetyl-CoA (R13471, EC 2.3.1.16). Catalysed by acetyl-CoA acyltransferase: H9L41_16355.
* 3-[(3aS,4S,5R,7aS)-5-Hydroxy-7a-methyl-1-oxooctahydro-1H-inden-4-yl]-3-oxopropanoyl-CoA <=> (3aS,4S,5R,7aS)-5-Hydroxy-7a-methyl-1-oxooctahydro-1H-indene-4-carboxyl-CoA + Acetyl-CoA. 3-[(3aS,4S,5R,7aS)-5-Hydroxy-7a-methyl-1-oxooctahydro-1H-inden-4-yl]-3-oxopropanoyl-CoA + CoA <=> (3aS,4S,5R,7aS)-5-Hydroxy-7a-methyl-1-oxooctahydro-1H-indene-4-carboxyl-CoA + Acetyl-CoA (R13479, EC 2.3.1.16). Catalysed by acetyl-CoA acyltransferase: H9L41_16355.
* 9-Carboxy-6-methyl-3,7-dioxononanoyl-CoA <=> 7-Carboxy-4-methyl-5-oxoheptanoyl-CoA. 9-Carboxy-6-methyl-3,7-dioxononanoyl-CoA + CoA <=> 7-Carboxy-4-methyl-5-oxoheptanoyl-CoA + Acetyl-CoA (R13483, EC 2.3.1.16). Catalysed by acetyl-CoA acyltransferase: H9L41_16355.

## Other genes on the map
* fdx (H9L41_07175): ISC system 2Fe-2S type ferredoxin [K04755]

## Modules complete in this genome
* Entner-Doudoroff pathway, glucose-6P => glyceraldehyde-3P + pyruvate (M00008)
* Assimilatory sulfate reduction, sulfate => H2S (M00176)
* Assimilatory nitrate reduction, nitrate => ammonia (M00531)
